Aminobenzoate degradation in Lactiplantibacillus plantarum
Subsystem of Lactobacillus plantarum strain Nizo2741 (Tjmoutinho/Lactobacillus), a genome-scale metabolic model of Lactiplantibacillus plantarum. It holds 3 reactions and 2 genes.
The model file names no subsystems; reactions are grouped by the subsystem or pathway that their identifiers have in BiGG, VMH, KEGG or MetaCyc, so a group may be only a fragment of its pathway.

reaction | equation | compartment | EC | gene rule | PMID
Acylamide aminohydrolase | H2O + Benzamide -> NH3 + Benzoate | cytosol | 3.5.1.4 | 1590_._208_._peg_._3158 | -
rxn03721 | H2O + DNTP <-> H+ + PNP + DETP | cytosol | 3.1.8.1 | 1590_._208_._peg_._1319 | -
rxn03837 | H2O + Paraoxon <-> H+ + PNP + Diethylphosphoric acid | cytosol | 3.1.8.1 | 1590_._208_._peg_._1319 | -

Genes: 1590_._208_._peg_._3158, 1590_._208_._peg_._1319